Cardiolipin Biosynthesis CL(14:0/a-17:0/i-20:0/a-21:0) (SMP0202881, PW204574)

Organism: Homo sapiens
Category: Metabolite Pathway / Metabolic

Description
Cardiolipin (CL) is an important component of the inner mitochondrial membrane where it constitutes about 20% of the total lipid composition. It is essential for the optimal function of numerous enzymes that are involved in mitochondrial energy metabolism (Wikipedia). Cardiolipin biosynthesis occurs mainly in the mitochondria, but there also exists an alternative synthesis route for CDP-diacylglycerol that takes place in the endoplasmic reticulum. This second route may supplement this pathway. All membrane-localized enzymes are coloured dark green in the image. First, dihydroxyacetone phosphate (or glycerone phosphate) from glycolysis is used by the cytosolic enzyme glycerol-3-phosphate dehydrogenase [NAD(+)] to synthesize sn-glycerol 3-phosphate. Second, the mitochondrial outer membrane enzyme glycerol-3-phosphate acyltransferase esterifies an acyl-group to the sn-1 position of sn-glycerol 3-phosphate to form 1-acyl-sn-glycerol 3-phosphate (lysophosphatidic acid or LPA). Third, the enzyme 1-acyl-sn-glycerol-3-phosphate acyltransferase converts LPA into phosphatidic acid (PA or 1,2-diacyl-sn-glycerol 3-phosphate) by esterifying an acyl-group to the sn-2 position of the glycerol backbone. PA is then transferred to the inner mitochondrial membrane to continue cardiolipin synthesis. Fourth, magnesium-dependent phosphatidate cytidylyltransferase catalyzes the conversion of PA into CDP-diacylglycerol. Fifth, CDP-diacylglycerol--glycerol-3-phosphate 3-phosphatidyltransferase synthesizes phosphatidylglycerophosphate (PGP). Sixth, phosphatidylglycerophosphatase and protein-tyrosine phosphatase dephosphorylates PGP to form phosphatidylglycerol (PG). Last, cardiolipin synthase catalyzes the synthesis of cardiolipin by transferring a phosphatidyl group from a second CDP-diacylglycerol to PG. It requires a divalent metal cation cofactor.

Reactions among these elements
1. Dihydroxyacetone phosphate + NADH => Glycerol 3-phosphate + NAD; catalyst: Glycerol-3-phosphate dehydrogenase [NAD(+)], cytoplasmic (GPD1)
2. Tetradecanoyl-CoA  + Glycerol 3-phosphate => Coenzyme A + LysoPA(14:0/0:0); catalyst: Glycerol-3-phosphate acyltransferase (GPAM), glycerol-3-phosphate acyltransferase

Proteins
Glycerol-3-phosphate dehydrogenase [NAD(+)], cytoplasmic (GPD1, P21695); 1-Acyl-sn-glycerol-3-phosphate acyltransferase epsilon (AGPAT5, Q9NUQ2); Phosphatidate cytidylyltransferase 2 (CDS2, O95674); CDP-diacylglycerol--glycerol-3-phosphate 3-phosphatidyltransferase, mitochondrial (PGS1, Q32NB8); Phosphatidylglycerophosphatase and protein-tyrosine phosphatase 1 (PTPMT1, Q8WUK0); Cardiolipin synthase (CRLS1, Q9UJA2); Glycerol-3-phosphate acyltransferase

Genes in the diagram
GPAM

Metabolites
Anteisoheptadecanoyl-CoA; CDP-DG(i-20:0/a-21:0); Coenzyme A; Cytidine monophosphate; Cytidine triphosphate; Dihydroxyacetone phosphate; Glycerol 3-phosphate; Hydrogen Ion; LysoPA(14:0/0:0); NAD; NADH; PG(16:0/16:0); Phosphate; Pyrophosphate; Tetradecanoyl-CoA ; Water

References
PMID 16678169, PMID 21173190, PMID 22409430, PMID 18238778, PMID 24549054, PMID 7772607, PMID 14702039, PMID 17974005